B_thetaiotaomicron_VPI5482 (cumbof/muODE): pyruvate fermentation to (S)-acetoin
Organism: an organism or community that the file does not name
8 reactions and 2 genes.

reaction | equation | compartment | EC | gene rule | PMID
Acetoin:NAD+ oxidoreductase | NAD + ACTN <-> H+ + NADH + DTYL | cytosol | 1.1.1.303 | NC_004663_1_319 | -
pyruvate:pyruvate acetaldehydetransferase (decarboxylating) | 2 Pyruvate + H+ -> CO2 + ALCTT | cytosol | 2.2.1.6 | NC_004663_1_2134 | -
2-Acetolactate pyruvate-lyase (carboxylating) | ALCTT + TPP <-> Pyruvate + 2-Hydroxyethyl-ThPP | cytosol | 2.2.1.6 | NC_004663_1_2134 | -
pyruvate:thiamin diphosphate acetaldehydetransferase (decarboxylating) | Pyruvate + H+ + TPP -> CO2 + 2-Hydroxyethyl-ThPP | cytosol | 2.2.1.6 | NC_004663_1_2134 | -
(S)-2-Aceto-2-hydroxybutanoate pyruvate-lyase (carboxylating) | 2-Hydroxyethyl-ThPP + 2-Oxobutyrate <-> TPP + 2-Aceto-2-hydroxybutanoate | cytosol | 2.2.1.6 | NC_004663_1_2134 | -
(S)-2-Acetolactate pyruvate-lyase (carboxylating) | TPP + (2S)-2-hydroxy-2-methyl-3-oxobutanoate <-> Pyruvate + 2-Hydroxyethyl-ThPP | cytosol | 2.2.1.6 | NC_004663_1_2134 | -
pyruvate:2-oxobutanoate acetaldehydetransferase (decarboxylating) | Pyruvate + H+ + 2-Oxobutyrate -> CO2 + 2-Aceto-2-hydroxybutanoate | cytosol | 2.2.1.6 | NC_004663_1_2134 | -
pyruvate:pyruvate acetaldehydetransferase (decarboxylating) | 2 Pyruvate + H+ -> CO2 + (2S)-2-hydroxy-2-methyl-3-oxobutanoate | cytosol | 2.2.1.6 | NC_004663_1_2134 | -